One subsystem of AGORA2 Parabacteroides sp D25, a genome-scale metabolic model of Parabacteroides sp D25, version 2.01: 8 reactions and 7 genes.
Reactions are grouped by the subsystem they have in other AGORA2 strains.

1. anthranilate synthase, EC 4.1.3.27
   chorismate + L-glutamine => anthranilate + L-glutamate + H+ + Pyruvate  (cytoplasm)
   Genes: HMPREF0999_RS01600 and HMPREF0999_RS01605

2. anthranilate phosphoribosyltransferase, EC 2.4.2.18
   anthranilate + 5-Phospho-alpha-D-ribose 1-diphosphate => Diphosphate + N-(5-Phospho-D-ribosyl)anthranilate  (cytoplasm)
   Genes: HMPREF0999_RS01595

3. phosphoribosylanthranilate isomerase, EC 5.3.1.24
   N-(5-Phospho-D-ribosyl)anthranilate <=> 1-(2-Carboxyphenylamino)-1-deoxy-D-ribulose 5-phosphate  (cytoplasm)
   Genes: HMPREF0999_RS01585

4. indole-3-glycerol-phosphate synthase, EC 4.1.1.48
   1-(2-Carboxyphenylamino)-1-deoxy-D-ribulose 5-phosphate + H+ => C-(3-Indolyl)-glycerol 3-phosphate + CO2 + H2O  (cytoplasm)
   Genes: HMPREF0999_RS01590

5. tryptophan synthase (indoleglycerol phosphate), EC 4.2.1.20
   C-(3-Indolyl)-glycerol 3-phosphate + L-serine => Glyceraldehyde 3-phosphate + H2O + L-tryptophan  (cytoplasm)
   Genes: HMPREF0999_RS01580 and HMPREF0999_RS01610

6. (1S,2R)-1-C-(indol-3-yl)glycerol 3-phosphate, EC 4.2.1.20
   C-(3-Indolyl)-glycerol 3-phosphate <=> Glyceraldehyde 3-phosphate + Indole  (cytoplasm)
   Genes: HMPREF0999_RS01610 and HMPREF0999_RS01580

7. tryptophan synthase (indole), EC 4.2.1.122, 4.2.1.20
   Indole + L-serine => H2O + L-tryptophan  (cytoplasm)
   Genes: HMPREF0999_RS01610 and HMPREF0999_RS01580

8. anthranilate synthase 2, EC 4.1.3.27
   chorismate + Ammonium => anthranilate + H2O + H+ + Pyruvate  (cytoplasm)
   Genes: HMPREF0999_RS01600 and HMPREF0999_RS01605

Genes: HMPREF0999_RS01595, HMPREF0999_RS01600, HMPREF0999_RS01605, HMPREF0999_RS01590, HMPREF0999_RS01585, HMPREF0999_RS01580, HMPREF0999_RS01610

Subsystem: Tryptophan metabolism